Lactobacillus crispatus strain UMNLC15 (Tjmoutinho/Lactobacillus): Glycerophospholipid metabolism
Organism: Lactobacillus crispatus
8 reactions and 8 genes.
The model file names no subsystems; reactions are grouped by the subsystem or pathway that their identifiers have in BiGG, VMH, KEGG or MetaCyc, so a group may be only a fragment of its pathway.

1. sn-Glycero-3-phosphocholine glycerophosphohydrolase, EC 3.1.4.2, 3.1.4.46
   H2O + Glycerophosphocholine → H+ + Glycerol-3-phosphate + Choline  (cytosol)
   Genes: 47770__SBML_DOTPSBML_DOT__peg_._1506 or 47770__SBML_DOTPSBML_DOT__peg_._1802 or 47770__SBML_DOTPSBML_DOT__peg_._1880

2. sn-Glycerol-3-phosphate:NADP+ 2-oxidoreductase, EC 1.1.1.94
   NADP + Glycerol-3-phosphate ⇌ NADPH + H+ + Glycerone-phosphate  (cytosol)
   Genes: 47770__SBML_DOTPSBML_DOT__peg_._243 or 47770__SBML_DOTPSBML_DOT__peg_._243

3. sn-Glycerol-3-phosphate:NAD+ 2-oxidoreductase, EC 1.1.1.8, 1.1.1.94
   NAD + Glycerol-3-phosphate ⇌ NADH + H+ + Glycerone-phosphate  (cytosol)
   Genes: 47770__SBML_DOTPSBML_DOT__peg_._243 or 47770__SBML_DOTPSBML_DOT__peg_._243

4. sn-Glycero-3-phosphoethanolamine glycerophosphohydrolase, EC 3.1.4.2, 3.1.4.46
   H2O + Glycerophosphoethanolamine ⇌ H+ + Glycerol-3-phosphate + Aminoethanol  (cytosol)
   Genes: 47770__SBML_DOTPSBML_DOT__peg_._1506 or 47770__SBML_DOTPSBML_DOT__peg_._1802 or 47770__SBML_DOTPSBML_DOT__peg_._1880

5. CTP:sn-glycerol-3-phosphate cytidylyltransferase, EC 2.7.7.39
   CTP + Glycerol-3-phosphate ⇌ PPi + CDPglycerol  (cytosol)
   Genes: 47770__SBML_DOTPSBML_DOT__peg_._1892

6. ethanolamine ammonia-lyase (acetaldehyde-forming), EC 4.3.1.7
   Aminoethanol ⇌ NH3 + Acetaldehyde  (cytosol)
   Genes: 47770__SBML_DOTPSBML_DOT__peg_._140

7. ATP:choline phosphotransferase, EC 2.7.1.32
   ATP + Choline ⇌ ADP + H+ + Phosphocholine  (cytosol)
   Genes: 47770__SBML_DOTPSBML_DOT__peg_._1071

8. CTP:ethanolamine-phosphate cytidylyltransferase, EC 2.7.7.14
   CTP + Phosphoethanolamine ⇌ PPi + CDPethanolamine  (cytosol)
   Genes: 47770__SBML_DOTPSBML_DOT__peg_._557